Penicillin and cephalosporin biosynthesis in Streptomyces cattleya (strain ATCC 35852 / DSM 46488 / JCM 4925 / NBRC 14057 / NRRL 8057)
Subsystem of Path2Models BMID000000140354, a genome-scale metabolic model of Streptomyces cattleya (strain ATCC 35852 / DSM 46488 / JCM 4925 / NBRC 14057 / NRRL 8057). It holds 8 reactions and 12 genes.
The model assigns no subsystems; reactions are grouped by the KEGG pathway of their KEGG reaction, so a group may be only a fragment of its pathway. Arrows are two-way because the pipeline did not curate directions.

1. Penicillin amidohydrolase, EC 3.5.1.11
   H2O + penicillin ⇌ 6-aminopenicillanic acid zwitterion + fatty acid anion  (intracellular)
   Genes: SCAT_2197 or SCAT_p0636 or MetaCyc_GJCM_909_MONOMER or MetaCyc_GJCM_2208_MONOMER

2. R04147, EC 5.1.1.17
   isopenicillin N(1-) ⇌ penicillin N(1-)  (intracellular)
   Genes: SCAT_5686 or MetaCyc_GJCM_5734_MONOMER

3. penicillin-N,2-oxoglutarate:oxygen oxidoreductase (ring-expanding), EC 1.14.20.1
   CO(2) + H2O + deacetoxycephalosporin C(1-) + succinate(2-) ⇌ 2-oxoglutarate + penicillin N(1-) + dioxygen  (intracellular)
   Genes: MetaCyc_GJCM_5735_MONOMER

4. R05229, EC 1.14.11.26
   2-oxoglutarate + deacetoxycephalosporin C(1-) + dioxygen ⇌ deacetylcephalosporin C(1-) + CO(2) + succinate(2-)  (intracellular)
   Genes: MetaCyc_GJCM_5729_MONOMER

5. R05230, EC 2.1.3.7
   deacetylcephalosporin C(1-) + carbamoyl phosphate(2-) ⇌ O-carbamoyl-deacetylcephalosporin C + phosphate  (intracellular)
   Genes: SCAT_5682 or MetaCyc_GJCM_5730_MONOMER

6. R04872, EC 1.21.3.1
   isopenicillin N(1-) + 2 H2O ⇌ N-[(5S)-5-ammonio-5-carboxylatopentanoyl]-L-cysteinyl-D-valinate + dioxygen  (intracellular)
   Genes: MetaCyc_GJCM_5731_MONOMER

7. L-2-aminohexanedioate:L-cysteine:L-valine ligase (AMP-forming, valine-inverting), EC 6.3.2.26
   3 H(+) + 3 diphosphate(3-) + 3 AMP + N-[(5S)-5-ammonio-5-carboxylatopentanoyl]-L-cysteinyl-D-valinate ⇌ L-valine zwitterion + H2O + L-2-aminoadipate + 3 ATP + L-cysteine zwitterion  (intracellular)
   Genes: MetaCyc_GJCM_5732_MONOMER

8. R05303
   H(+) + S-adenosyl-L-homocysteine + cephamycin C ⇌ S-adenosyl-L-methionine + 7-α-hydroxy-O-carbamoyl-deacetylcephalosporin C  (intracellular)

Genes: SCAT_2197, SCAT_p0636, MetaCyc_GJCM_909_MONOMER, MetaCyc_GJCM_2208_MONOMER, SCAT_5682, MetaCyc_GJCM_5730_MONOMER, SCAT_5686, MetaCyc_GJCM_5734_MONOMER, MetaCyc_GJCM_5735_MONOMER, MetaCyc_GJCM_5732_MONOMER, MetaCyc_GJCM_5731_MONOMER, MetaCyc_GJCM_5729_MONOMER